# Lipoic acid metabolism - Rickettsia prowazekii NMRC Madrid E
KEGG pathway rpn00785
Organism: Rickettsia prowazekii NMRC Madrid E (Prokaryotes > Bacteria > Alphaproteobacteria > Rickettsia)
Projected from a reference pathway through KEGG orthologs, so not all of it need apply to this organism.
Class: Metabolism > Metabolism of cofactors and vitamins

Pyruvate oxidation, pyruvate => acetyl-CoA (module M00307, complete in this genome)
(1) Pyruvate + Thiamin diphosphate => 2-(alpha-Hydroxyethyl)thiamine diphosphate. Pyruvate + Thiamin diphosphate <=> 2-(alpha-Hydroxyethyl)thiamine diphosphate + CO2 (R00014, EC 1.2.4.1). Catalysed by pyruvate dehydrogenase E1 component subunit alpha: H374_8290; pyruvate dehydrogenase E1 component subunit beta: H374_8280.
(2) 2-(alpha-Hydroxyethyl)thiamine diphosphate + Enzyme N6-(lipoyl)lysine <=> [Dihydrolipoyllysine-residue acetyltransferase] S-acetyldihydrolipoyllysine + Thiamin diphosphate (R03270, EC 1.2.4.1). Catalysed by pyruvate dehydrogenase E1 component subunit alpha: H374_8290; pyruvate dehydrogenase E1 component subunit beta: H374_8280.
(3) [Dihydrolipoyllysine-residue acetyltransferase] S-acetyldihydrolipoyllysine => Acetyl-CoA + Enzyme N6-(dihydrolipoyl)lysine. Acetyl-CoA + Enzyme N6-(dihydrolipoyl)lysine <=> CoA + [Dihydrolipoyllysine-residue acetyltransferase] S-acetyldihydrolipoyllysine (R02569, EC 2.3.1.12). Catalysed by pyruvate dehydrogenase E2 component (dihydrolipoyllysine-residue acetyltransferase): H374_5380.
Alternative to steps 1-3: Pyruvate => Acetyl-CoA. Pyruvate + CoA + NAD+ <=> Acetyl-CoA + CO2 + NADH + H+ (R00209, EC 1.2.1.104). Catalysed by pyruvate dehydrogenase E1 component subunit alpha: H374_8290; pyruvate dehydrogenase E1 component subunit beta: H374_8280; dihydrolipoyl dehydrogenase: H374_6100, H374_2410; pyruvate dehydrogenase E2 component (dihydrolipoyllysine-residue acetyltransferase): H374_5380.
(4) Enzyme N6-(dihydrolipoyl)lysine <=> Enzyme N6-(lipoyl)lysine. Enzyme N6-(dihydrolipoyl)lysine + NAD+ <=> Enzyme N6-(lipoyl)lysine + NADH + H+ (R07618, EC 1.8.1.4). Catalysed by dihydrolipoyl dehydrogenase: H374_6100, H374_2410.

Lipoic acid biosynthesis, plants and bacteria, octanoyl-ACP => dihydrolipoyl-E2/H (module M00881, complete in this genome)
(1) Octanoyl-[acp] => [Lipoyl-carrier protein E2]-N6-octanoyl-L-lysine. Octanoyl-[acp] + Lipoyl-carrier protein E2 <=> [Lipoyl-carrier protein E2]-N6-octanoyl-L-lysine + Acyl-carrier protein (R12427, EC 2.3.1.181). Catalysed by lipoyl(octanoyl) transferase: H374_1640.
(2) [Lipoyl-carrier protein E2]-N6-octanoyl-L-lysine => Enzyme N6-(dihydrolipoyl)lysine. [Lipoyl-carrier protein E2]-N6-octanoyl-L-lysine + [Fe-S] cluster scaffold protein carrying a [4Fe-4S]2+ cluster + 2 S-Adenosyl-L-methionine + 2 Reduced [2Fe-2S] ferredoxin + 8 H+ <=> Enzyme N6-(dihydrolipoyl)lysine + [Fe-S] cluster scaffold protein + 2 Hydrogen sulfide + 4 Fe2+ + 2 L-Methionine + 2 5'-Deoxyadenosine + 2 Oxidized [2Fe-2S] ferredoxin (R12423, EC 2.8.1.8). Catalysed by lipoyl synthase: H374_3060.
(3) From the substrate of step 1: Octanoyl-[acp] => [Glycine cleavage system H]-N6-octanoyl-L-lysine. Octanoyl-[acp] + Glycine cleavage system H <=> [Glycine cleavage system H]-N6-octanoyl-L-lysine + Acyl-carrier protein (R12428, EC 2.3.1.181). Catalysed by lipoyl(octanoyl) transferase: H374_1640.
(4) [Glycine cleavage system H]-N6-octanoyl-L-lysine => Dihydrolipoylprotein. [Glycine cleavage system H]-N6-octanoyl-L-lysine + [Fe-S] cluster scaffold protein carrying a [4Fe-4S]2+ cluster + 2 S-Adenosyl-L-methionine + 2 Reduced [2Fe-2S] ferredoxin + 8 H+ <=> Dihydrolipoylprotein + [Fe-S] cluster scaffold protein + 2 Hydrogen sulfide + 4 Fe2+ + 2 L-Methionine + 2 5'-Deoxyadenosine + 2 Oxidized [2Fe-2S] ferredoxin (R12424, EC 2.8.1.8). Catalysed by lipoyl synthase: H374_3060.

Further reactions
Dihydrolipoylprotein <=> Lipoylprotein. Dihydrolipoylprotein + NAD+ <=> Lipoylprotein + NADH + H+ (R03815, EC 1.8.1.4). Catalysed by dihydrolipoyl dehydrogenase: H374_6100, H374_2410.
2-Oxoglutarate + Thiamin diphosphate => 3-Carboxy-1-hydroxypropyl-ThPP. 2-Oxoglutarate + Thiamin diphosphate <=> 3-Carboxy-1-hydroxypropyl-ThPP + CO2 (R00621, EC 1.2.4.2). Catalysed by 2-oxoglutarate dehydrogenase E1 component: H374_9150.
3-Carboxy-1-hydroxypropyl-ThPP + Enzyme N6-(lipoyl)lysine <=> [Dihydrolipoyllysine-residue succinyltransferase] S-succinyldihydrolipoyllysine + Thiamin diphosphate (R03316, EC 1.2.4.2). Catalysed by 2-oxoglutarate dehydrogenase E1 component: H374_9150.
[Dihydrolipoyllysine-residue succinyltransferase] S-glutaryldihydrolipoyllysine => Enzyme N6-(dihydrolipoyl)lysine + Glutaryl-CoA. Glutaryl-CoA + Enzyme N6-(dihydrolipoyl)lysine <=> CoA + [Dihydrolipoyllysine-residue succinyltransferase] S-glutaryldihydrolipoyllysine (R02571, EC 2.3.1.61). Catalysed by 2-oxoglutarate dehydrogenase E2 component (dihydrolipoamide succinyltransferase): H374_9160.
[Dihydrolipoyllysine-residue succinyltransferase] S-succinyldihydrolipoyllysine => Succinyl-CoA + Enzyme N6-(dihydrolipoyl)lysine. Succinyl-CoA + Enzyme N6-(dihydrolipoyl)lysine <=> CoA + [Dihydrolipoyllysine-residue succinyltransferase] S-succinyldihydrolipoyllysine (R02570, EC 2.3.1.61). Catalysed by 2-oxoglutarate dehydrogenase E2 component (dihydrolipoamide succinyltransferase): H374_9160.

Modules complete in this genome
Pyruvate oxidation, pyruvate => acetyl-CoA (M00307)
Lipoic acid biosynthesis, plants and bacteria, octanoyl-ACP => dihydrolipoyl-E2/H (M00881)
